One subsystem of iJL208 with inactive CHTNDAe (jclachance/iJL208), a genome-scale metabolic model of an organism or community that the file does not name: 3 reactions and 2 genes.

1. L methionine S oxide reductase trdrd
   L Methionine S oxide + Reduced thioredoxin → H2O + L-Methionine + Oxidized thioredoxin  (cytosol)
   Genes: Mfl050

2. L methionine S oxide reductase H2O2
   Hydrogen peroxide + L-Methionine → H2O + L Methionine S oxide  (cytosol)
   Genes: Mfl050

3. thioredoxin reductase (NADPH), EC 1.6.4.5, 1.8.1.9
   H+ + NADPH + Oxidized thioredoxin → NADP+ + Reduced thioredoxin  (cytosol)
   Genes: Mfl064

Genes: Mfl050, Mfl064

Subsystem: Oxydoreduction balance